urea cycle in an organism or community that the file does not name
Subsystem of model_rs_dm (Subasree514/Flux_Simulations), a genome-scale metabolic model of an organism or community that the file does not name. It holds 3 reactions.

1. ARGINASE-RXN:Arginase, EC 3.5.3.1
   L-Arginine + H2O => L-ORNITHINE + Urea  (mitochondrion)

2. RXN-13202:carbamoyl-phosphate synthetase I, EC 6.3.4.16
   NH3 + 2 ATP + CARBON-DIOXIDE + H2O => 2 ADP + CARBAMOYL-P + 3 H+ + Pi  (plastid)

3. ORNCARBAMTRANSFER-RXN:Ornithine carbamoyltransferase, EC 2.1.3.3
   CARBAMOYL-P + L-ORNITHINE <=> L-CITRULLINE + H+ + Pi  (plastid)